bin29_SPAdes_re-assembly_contigs.fa_assembly.RAST.mdl (vicru93/Community-scale-metabolic-modelling-in-AD): Cell Envelope Biosynthesis
Organism: an organism or community that the file does not name
3 reactions and 2 genes.
The model file names no subsystems; reactions are grouped by the subsystem or pathway that their identifiers have in BiGG, VMH, KEGG or MetaCyc, so a group may be only a fragment of its pathway.

reaction | equation | compartment | EC | gene rule | PMID
rxn08017_c0: acyl-[acyl-carrier-protein] synthetase  (n-C16:1) | ATP + ACP + hexadecenoate => PPi + AMP + 2 H+ + Hexadecenoyl-ACP | cytosol | 6.2.1.20 | bin29_SPAdes_re-assembly_contigs.fa_assembly.RAST.CDS.1924_mRNA and bin29_SPAdes_re-assembly_contigs.fa_assembly.RAST.CDS.1924 | -
rxn08020_c0: laurate-[acyl-carrier-protein] ligase | ATP + ddca + ACP => PPi + AMP + H+ + Dodecanoyl-ACP | cytosol | 6.2.1.20 | bin29_SPAdes_re-assembly_contigs.fa_assembly.RAST.CDS.1924_mRNA and bin29_SPAdes_re-assembly_contigs.fa_assembly.RAST.CDS.1924 | -
rxn08015_c0: acyl-[acyl-carrier-protein] synthetase  (n-C14:1) | ATP + ACP + tetradecenoate => PPi + AMP + 2 H+ + Tetradecenoyl-ACP | cytosol | 6.2.1.20 | bin29_SPAdes_re-assembly_contigs.fa_assembly.RAST.CDS.1924_mRNA and bin29_SPAdes_re-assembly_contigs.fa_assembly.RAST.CDS.1924 | -

Genes: bin29_SPAdes_re-assembly_contigs.fa_assembly.RAST.CDS.1924_mRNA, bin29_SPAdes_re-assembly_contigs.fa_assembly.RAST.CDS.1924